One subsystem of 871325.0 (lanl/friendlyNets), a genome-scale metabolic model of Bacteroides faecichinchillae: 12 reactions and 7 genes.
The model file names no subsystems; reactions are grouped by the subsystem or pathway that their identifiers have in BiGG, VMH, KEGG or MetaCyc, so a group may be only a fragment of its pathway.

1. 2,3-Dihydroxy-3-methylbutanoate hydro-lyase, EC 4.2.1.9
   2,3-Dihydroxy-isovalerate => 3-Methyl-2-oxobutanoate + H2O  (cytosol)
   Genes: SHF03821.1

2. 5,10-Methylenetetrahydrofolate:3-methyl-2-oxobutanoate hydroxymethyltransferase, EC 2.1.2.11
   H2O + 3-Methyl-2-oxobutanoate + 5-10-Methylenetetrahydrofolate <=> Tetrahydrofolate + 2-Dehydropantoate  (cytosol)
   Genes: SHE34117.1

3. (R)-Pantoate:NADP+ 2-oxidoreductase, EC 1.1.1.169
   Pantoate + NADP <=> 2-Dehydropantoate + NADPH + H+  (cytosol)
   Genes: SHF35821.1

4. ATP:pantothenate 4'-phosphotransferase, EC 2.7.1.33
   PAN + ATP => ADP + H+ + 4-phosphopantothenate  (cytosol)
   Genes: SHF39667.1

5. (R)-4'-Phosphopantothenate:L-cysteine ligase, EC 6.3.2.5
   CTP + L-Cysteine + 4-phosphopantothenate => (R)-4'-Phosphopantothenoyl-L-cysteine + PPi + CMP + 2 H+  (cytosol)
   Genes: SHF83511.1

6. N-[(R)-4'-Phosphopantothenoyl]-L-cysteine carboxy-lyase, EC 4.1.1.36
   H+ + (R)-4'-Phosphopantothenoyl-L-cysteine => CO2 + Phosphopantetheine  (cytosol)
   Genes: SHF83511.1

7. ATP:pantetheine-4'-phosphate adenylyltransferase, EC 2.7.7.3
   Phosphopantetheine + ATP => PPi + Dephospho-CoA  (cytosol)
   Genes: SHF99694.1

8. ATP:dephospho-CoA 3'-phosphotransferase, EC 2.7.1.24
   Dephospho-CoA + ATP => ADP + CoA + H+  (cytosol)
   Genes: SHE72830.1

9. (R)-4'-Phosphopantothenate:L-cysteine ligase, EC 6.3.2.5, 6.3.2.51
   ATP + L-Cysteine + 4-phosphopantothenate => PPi + AMP + 2 H+ + (R)-4'-Phosphopantothenoyl-L-cysteine  (cytosol)
   Genes: SHF83511.1

10. ATP:pantothenate 4'-phosphotransferase, EC 2.7.1.33
   N-Pantothenoylcysteine + ATP => ADP + H+ + (R)-4'-Phosphopantothenoyl-L-cysteine  (cytosol)
   Genes: SHF39667.1

11. ATP:pantothenate 4'-phosphotransferase, EC 2.7.1.33, 2.7.1.34
   Pantetheine + ATP => ADP + H+ + Phosphopantetheine  (cytosol)
   Genes: SHF39667.1

12. CoA:apo-[acyl-carrier-protein] pantetheinephosphotransferase, EC 2.7.8.-, 2.7.8.7
   CoA + apo-ACP => Adenosine 3-5-bisphosphate + ACP  (cytosol)

Subsystem: Pantothenate and CoA biosynthesis